Glycolysis/gluconeogenesis in Escherichia coli M718
Subsystem of AGORA2 Escherichia coli M718, a genome-scale metabolic model of Escherichia coli M718, version 2.01. It holds 38 reactions and 69 genes.

reaction | equation | compartment | EC | gene rule | PMID
6PHBG: 6-phospho-beta-glucosidase | H2O + Salicin 6-phosphate => 2-(Hydroxymethyl)phenol + D-Glucose 6-phosphate | cytosol | 3.2.1.86 | WP_000110343.1 or WP_001249231.1 or ECJG_RS03640 or ECJG_RS08030 or WP_024257890.1 | -
G6PI: alpha-D-Glucose 6-phosphate ketol-isomerase | D-Glucose 6-phosphate <=> beta-D-glucose 6-phosphate | cytosol | 5.3.1.9 | WP_000789973.1 or ECJG_RS01485 | -
G6PI3: beta-D-Glucose 6-phosphate ketol-isomerase | beta-D-glucose 6-phosphate <=> D-Fructose 6-phosphate | cytosol | 5.3.1.9 | WP_000789973.1 or ECJG_RS01485 | -
PFK: Phosphofructokinase | ATP + D-Fructose 6-phosphate => ADP + D-Fructose 1,6-bisphosphate + H+ | cytosol | 2.7.1.11 | 656419.3.2438_23.peg or 656419.3.5023_22.peg | -
FBA: Fructose-Bisphosphate Aldolase | D-Fructose 1,6-bisphosphate <=> Dihydroxyacetone phosphate + Glyceraldehyde 3-phosphate | cytosol | 4.1.2.13 | 656419.3.2850_4.peg or 656419.3.3780_5.peg or 656419.3.4482_5.peg | -
TPI: Triose-Phosphate Isomerase | Dihydroxyacetone phosphate <=> Glyceraldehyde 3-phosphate | cytosol | 5.3.1.1 | 656419.3.5027_45.peg | -
GAPD: Glyceraldehyde-3-Phosphate Dehydrogenase | Glyceraldehyde 3-phosphate + NAD+ + phosphate <=> 3-Phospho-D-glyceroyl phosphate + H+ + NADH | cytosol | 1.2.1.12, 1.2.1.59 | 656419.3.1988_11.peg | -
ACYP: Acylphosphatase | 3-Phospho-D-glyceroyl phosphate + H2O => 3-Phospho-D-glycerate + H+ + phosphate | cytosol | 3.6.1.7 | ECJG_RS18685 | -
PGK: Phosphoglycerate Kinase | 3-Phospho-D-glycerate + ATP <=> 3-Phospho-D-glyceroyl phosphate + ADP | cytosol | 2.7.2.3 | 656419.3.3781_30.peg | -
DPGM: Diphosphoglyceromutase | 3-Phospho-D-glyceroyl phosphate <=> 2,3-bisphosphonato-D-glycerate(5-) + H+ | cytosol | 5.4.2.4 | ECJG_RS12350 or ECJG_RS12265 or WP_000935731.1 | -
PGM: Phosphoglycerate Mutase | D-Glycerate 2-phosphate <=> 3-Phospho-D-glycerate | cytosol | 5.4.2.1, 5.4.2.11, 5.4.2.12 | 656419.3.1034_33.peg or 656419.3.142_33.peg or 656419.3.4646_34.peg | -
FBP: Fructose-Bisphosphatase | D-Fructose 1,6-bisphosphate + H2O => D-Fructose 6-phosphate + phosphate | cytosol | 3.1.3.11 | 656419.3.3791_10.peg or 656419.3.5033_10.peg or 656419.3.5486_8.peg | -
PGI: Glucose-6-Phosphate Isomerase | D-Glucose 6-phosphate <=> D-Fructose 6-phosphate | cytosol | 5.3.1.9 | 656419.3.5251_27.peg | -
PGMT2: phosphoglucomutase | beta D-Glucose 1-phosphate <=> beta-D-glucose 6-phosphate | cytosol | 5.4.2.2 | (WP_000775803.1 or ECJG_RS16920) or (WP_000775803.1 or ECJG_RS16920) | -
PGMT: Phosphoglucomutase | D-Glucose 1-phosphate <=> D-Glucose 6-phosphate | cytosol | 5.4.2.2, 5.4.2.5, 5.4.2.8 | ECJG_RS20070 or (WP_000775803.1 or ECJG_RS16920) | -
6PHBG2: Salicin 6 phosphate glucohydrolase | H2O + Salicin 6-phosphate => 2-(Hydroxymethyl)phenol + beta-D-glucose 6-phosphate | cytosol | 3.2.1.86 | ECJG_RS09015 or (ECJG_RS08030 or WP_024257890.1 or WP_001249231.1 or ECJG_RS03640 or WP_000110343.1) or (ECJG_RS03640 or WP_001249231.1 or WP_000110343.1 or WP_024257890.1 or ECJG_RS08030) | -
AB6PGH: Arbutin 6-phosphate glucohydrolase | Arbutin 6-phosphate + H2O => D-Glucose 6-phosphate + Hydroquinone | cytosol | 3.2.1.86 | ECJG_RS08030 or WP_024257890.1 or WP_000110343.1 or WP_001249231.1 or ECJG_RS03640 | -
AB6PGH2: Arbutin 6-phosphate glucohydrolase | Arbutin 6-phosphate + H2O => beta-D-glucose 6-phosphate + Hydroquinone | cytosol | 3.2.1.86 | ECJG_RS09015 or (ECJG_RS08030 or WP_024257890.1 or WP_001249231.1 or ECJG_RS03640 or WP_000110343.1) or (ECJG_RS03640 or WP_001249231.1 or WP_000110343.1 or ECJG_RS08030 or WP_024257890.1) | -
AHPPM: alpha-D-Hexose 1-phosphate 1,6-phosphomutase | alpha-D-Hexose 1-phosphate <=> alpha-D-Hexose 6-phosphate | cytosol | - | WP_000775803.1 or ECJG_RS16920 | -
ALCD2x: alcohol dehydrogenase (ethanol) | Ethanol + NAD+ <=> Acetaldehyde + H+ + NADH | cytosol | 1.1.1.1, 1.1.1.71 | (WP_000645193.1 or ECJG_RS04350 or ECJG_RS17325 or ECJG_RS22055 or WP_071987155.1 or ECJG_RS15065 or ECJG_RS00265 or WP_000737361.1) or (ECJG_RS17325 or ECJG_RS04350 or WP_000645193.1 or WP_071987155.1 or WP_000737361.1 or ECJG_RS00265 or ECJG_RS15065 or ECJG_RS22055) | -
ALDD2x: Aldehyde Dehydrogenase (Acetaldehyde, NAD) | Acetaldehyde + H2O + NAD+ => Acetate + 2 H+ + NADH | cytosol | 1.2.1.3, 1.2.1.5 | WP_000115950.1 or WP_001075690.1 or WP_000153502.1 or WP_001614076.1 | -
ACS: Acetyl Coenzyme A Synthetase | Acetate + ATP + CoA => Acetyl-CoA + AMP + Diphosphate | cytosol | 6.2.1.1 | WP_000078191.1 or ECJG_RS01265 | -
PDHbr: pyruvate dehydrogenase (dihydrolipoamide) reversible | S-Acetyldihydrolipoamide + CoA <=> Acetyl-CoA + dihydrolipoamide | cytosol | 2.3.1.12 | ECJG_RS23095 | -
PDHc: pyruvate dehydrogenase (dihydrolipoamide dehydrogenase) | dihydrolipoamide + NAD+ => H+ + lipoamide + NADH | cytosol | 1.8.1.4 | ECJG_RS23090 or ECJG_RS23090 | -
ALDD8x: aldehyde dehydrogenase D glyceraldehyde NAD | D-Glyceraldehyde + H2O + NAD+ => D-glycerate + 2 H+ + NADH | cytosol | - | WP_001614076.1 or WP_000115950.1 or WP_001075690.1 or WP_000153502.1 | -
BGLA1: 6-phospho-beta-glucosidase | 6-Phospho-beta-D-glucosyl-(1,4)-D-glucose + H2O => D-Glucose 6-phosphate + D-glucose | cytosol | 3.2.1.86 | (WP_024257890.1 or ECJG_RS08030 or WP_000110343.1 or ECJG_RS03640 or WP_001249231.1) or (ECJG_RS08030 or WP_024257890.1 or WP_000110343.1 or WP_001249231.1 or ECJG_RS03640) | -
GALM1r: aldose 1-epimerase (glucose), reversible | beta D-glucose <=> D-glucose | cytosol | 5.1.3.3 | (ECJG_RS19760 or WP_001167549.1) or ECJG_RS19745 | -
HEX1: Hexokinase (D-Glucose:ATP) | ATP + D-glucose => ADP + D-Glucose 6-phosphate + H+ | cytosol | 2.7.1.1, 2.7.1.2 | WP_000170342.1 or ECJG_RS10725 | -
ENO: Enolase | D-Glycerate 2-phosphate <=> H2O + Phosphoenolpyruvate | cytosol | 4.2.1.11 | 656419.3.3603_3.peg | -
PYK: Pyruvate Kinase | ADP + H+ + Phosphoenolpyruvate => ATP + Pyruvate | cytosol | 2.7.1.40 | 656419.3.2388_36.peg or 656419.3.2389_36.peg or 656419.3.2582_36.peg | -
LDH_L: L-Lactate Dehydrogenase | L-lactate + NAD+ <=> H+ + NADH + Pyruvate | cytosol | 1.1.1.27 | ECJG_RS04275 or ECJG_RS04275 | -
PPS: phosphoenolpyruvate synthase | ATP + H2O + Pyruvate => AMP + 2 H+ + Phosphoenolpyruvate + phosphate | cytosol | 2.7.9.2 | ECJG_RS13925 or WP_000069375.1 | -
FRUK: fructose-1-phosphate kinase | ATP + D-Fructose 1-phosphate => ADP + D-Fructose 1,6-bisphosphate + H+ | cytosol | 2.7.1.56 | (unknown gene and (ECJG_RS11730 or WP_000091263.1)) or (ECJG_RS19755 or WP_000053415.1) | -
G1PPi: Glucose-1-phosphatase, irreversible | D-Glucose 1-phosphate + H2O => D-glucose + phosphate | cytosol | - | ECJG_RS18510 | -
GLGC: glucose-1-phosphate adenylyltransferase | ATP + D-Glucose 1-phosphate + H+ => ADP alpha-D-glucoside(2-) + Diphosphate | cytosol | 2.7.7.27 | (ECJG_RS05305 or WP_000253975.1) and unknown gene | -
HEXb: ATPD-glucose 6-phosphotransferase | ATP + beta D-glucose => ADP + beta-D-glucose 6-phosphate + H+ | cytosol | 2.7.1.1 | ECJG_RS10725 or WP_000170342.1 | -
PEHL: 3-Phospho-D-erythronate hydro-lyase | 3-Phospho-D-erythronate <=> H2O + Phosphoenol-4-deoxy-3-tetrulosonate | cytosol | - | ECJG_RS11270 or WP_001255628.1 | -
PFK_2: Phosphofructokinase | ATP + D-Tagatose 6-phosphate => ADP + H+ + D-Tagatose 1,6-biphosphate | cytosol | 2.7.1.11 | (unknown gene and (ECJG_RS11730 or WP_000091263.1)) or ECJG_RS02525 or WP_001260327.1 or (ECJG_RS19755 or WP_000053415.1) | -